VTC2 cycle in an organism or community that the file does not name
Subsystem of Andres (Talon-Jost/SynCom), a genome-scale metabolic model of an organism or community that the file does not name. It holds 3 reactions.

1. GDPmannose 3,5-epimerase, EC 5.1.3.18
   GDP-mannose <=> GDP-L-galactose  (cytosol)
   KEGG R00889; MetaNetX MNXR106735

2. rxn07493, EC 2.7.7.69
   Phosphate + H+ + GDP-L-galactose => GDP + L-Galactose 1-phosphate  (cytosol)
   KEGG R07678; MetaNetX MNXR111272

3. rxn07487, EC 5.1.3.18
   GDP-mannose <=> GDP-L-gulose  (cytosol)
   KEGG R07672; MetaNetX MNXR111267